One subsystem of Model Exported from COBRA Toolbox (hongzhonglu/yeast_GEM_multi_omics_analysis), a genome-scale metabolic model of Saccharomyces cerevisiae S288C: 5 reactions and 2 genes.

1. UTP-glucose-1-phosphate uridylyltransferase
   D-glucose 1-phosphate + H+ + UTP <=> diphosphate + UDP-D-glucose  (cytoplasm)
   Genes: YHL012W or UGP1
   Note: MetaNetX ID curated (PR #220)

2. ATP:D-tagatose 6-phosphotransferase
   ATP + D-tagatose => ADP + H+ + D-tagatofuranose 6-phosphate  (cytoplasm)

3. D-tagatose 6-phosphate 4-epimerase
   D-tagatofuranose 6-phosphate <=> D-fructose 6-phosphate  (cytoplasm)
   Note: added after the Biolog update (PR #149); D-tagatose_C Source

4. a-galactosidase (stachyose)
   H2O + stachyose => D-galactose + raffinose  (cytoplasm)
   Note: metabolites observed in metabolomics data (PR #156)

5. stachyose synthase
   sucrose + stachyose => 2 raffinose  (cytoplasm)
   Note: metabolites observed in metabolomics data (PR #156)

Genes: YHL012W, UGP1

Subsystem: Galactose metabolism